One subsystem of Lactobacillus apis strain Hma11 (Tjmoutinho/Lactobacillus), a genome-scale metabolic model of Lactobacillus apis: 4 reactions and 2 genes.
The model file names no subsystems; reactions are grouped by the subsystem or pathway that their identifiers have in BiGG, VMH, KEGG or MetaCyc, so a group may be only a fragment of its pathway.

reaction | equation | compartment | EC | gene rule | PMID
rxn04779 | H2O + H+ + Cyromazine <-> NH3 + N-Cyclopropylammeline | cytosol | 3.5.4.- | 303541_._3_._peg_._1368 | -
rxn04780 | H2O + H+ + N-Cyclopropylammeline <-> NH3 + N-Cyclopropylammelide | cytosol | 3.5.4.- | 303541_._3_._peg_._1368 | -
rxn04781 | H2O + H+ + N-Cyclopropylammelide <-> Cyanuric acid + Cyclopropylamine | cytosol | 3.5.4.- | 303541_._3_._peg_._1368 | -
biuret amidohydrolase | H2O + Biuret <-> NH3 + Allophanate | cytosol | 3.5.1.84 | 303541_._3_._peg_._765 | -

Genes: 303541_._3_._peg_._1368, 303541_._3_._peg_._765

Subsystem: Atrazine degradation